modelKMX_COL (edkerk/pcSecYeastSpecies): Reactions with no subsystem (part 53 of 107)
Organism: an organism or community that the file does not name
17128 reactions and 738 genes.

reaction | equation | compartment | EC | gene rule | PMID
r_1528_5_rvs_complex_formation | KLMA 50592 folding → r 1528 5 rvs complex | cytoplasm | - | - | -
r_1544_3_fwd_complex_formation | KLMA 20459 folding → r 1544 3 fwd complex | cytoplasm | - | - | -
r_1544_3_rvs_complex_formation | KLMA 20459 folding → r 1544 3 rvs complex | cytoplasm | - | - | -
r_1544_4_fwd_complex_formation | KLMA 80367 folding → r 1544 4 fwd complex | cytoplasm | - | - | -
r_1544_4_rvs_complex_formation | KLMA 80367 folding → r 1544 4 rvs complex | cytoplasm | - | - | -
r_1544_5_fwd_complex_formation | KLMA 50592 folding → r 1544 5 fwd complex | cytoplasm | - | - | -
r_1544_5_rvs_complex_formation | KLMA 50592 folding → r 1544 5 rvs complex | cytoplasm | - | - | -
r_1554_10_fwd_complex_formation | KLMA 80367 folding → r 1554 10 fwd complex | cytoplasm | - | - | -
r_1554_10_rvs_complex_formation | KLMA 80367 folding → r 1554 10 rvs complex | cytoplasm | - | - | -
r_1554_11_fwd_complex_formation | KLMA 50592 folding → r 1554 11 fwd complex | cytoplasm | - | - | -
r_1554_11_rvs_complex_formation | KLMA 50592 folding → r 1554 11 rvs complex | cytoplasm | - | - | -
r_1554_9_fwd_complex_formation | KLMA 20459 folding → r 1554 9 fwd complex | cytoplasm | - | - | -
r_1554_9_rvs_complex_formation | KLMA 20459 folding → r 1554 9 rvs complex | cytoplasm | - | - | -
r_1565_3_fwd_complex_formation | KLMA 20459 folding → r 1565 3 fwd complex | cytoplasm | - | - | -
r_1565_3_rvs_complex_formation | KLMA 20459 folding → r 1565 3 rvs complex | cytoplasm | - | - | -
r_1565_4_fwd_complex_formation | KLMA 80367 folding → r 1565 4 fwd complex | cytoplasm | - | - | -
r_1565_4_rvs_complex_formation | KLMA 80367 folding → r 1565 4 rvs complex | cytoplasm | - | - | -
r_1565_5_fwd_complex_formation | KLMA 50592 folding → r 1565 5 fwd complex | cytoplasm | - | - | -
r_1565_5_rvs_complex_formation | KLMA 50592 folding → r 1565 5 rvs complex | cytoplasm | - | - | -
r_1566_4_fwd_complex_formation | KLMA 20459 folding → r 1566 4 fwd complex | cytoplasm | - | - | -
r_1566_4_rvs_complex_formation | KLMA 20459 folding → r 1566 4 rvs complex | cytoplasm | - | - | -
r_1566_5_fwd_complex_formation | KLMA 80367 folding → r 1566 5 fwd complex | cytoplasm | - | - | -
r_1566_5_rvs_complex_formation | KLMA 80367 folding → r 1566 5 rvs complex | cytoplasm | - | - | -
r_1566_6_fwd_complex_formation | KLMA 50592 folding → r 1566 6 fwd complex | cytoplasm | - | - | -
r_1566_6_rvs_complex_formation | KLMA 50592 folding → r 1566 6 rvs complex | cytoplasm | - | - | -
r_1570_3_fwd_complex_formation | KLMA 20459 folding → r 1570 3 fwd complex | cytoplasm | - | - | -
r_1570_3_rvs_complex_formation | KLMA 20459 folding → r 1570 3 rvs complex | cytoplasm | - | - | -
r_1570_4_fwd_complex_formation | KLMA 80367 folding → r 1570 4 fwd complex | cytoplasm | - | - | -
r_1570_4_rvs_complex_formation | KLMA 80367 folding → r 1570 4 rvs complex | cytoplasm | - | - | -
r_1570_5_fwd_complex_formation | KLMA 50592 folding → r 1570 5 fwd complex | cytoplasm | - | - | -
r_1570_5_rvs_complex_formation | KLMA 50592 folding → r 1570 5 rvs complex | cytoplasm | - | - | -
r_1571_3_fwd_complex_formation | KLMA 20459 folding → r 1571 3 fwd complex | cytoplasm | - | - | -
r_1571_3_rvs_complex_formation | KLMA 20459 folding → r 1571 3 rvs complex | cytoplasm | - | - | -
r_1571_4_fwd_complex_formation | KLMA 80367 folding → r 1571 4 fwd complex | cytoplasm | - | - | -
r_1571_4_rvs_complex_formation | KLMA 80367 folding → r 1571 4 rvs complex | cytoplasm | - | - | -
r_1571_5_fwd_complex_formation | KLMA 50592 folding → r 1571 5 fwd complex | cytoplasm | - | - | -
r_1571_5_rvs_complex_formation | KLMA 50592 folding → r 1571 5 rvs complex | cytoplasm | - | - | -
r_1573_2_fwd_complex_formation | KLMA 20459 folding → r 1573 2 fwd complex | cytoplasm | - | - | -
r_1573_2_rvs_complex_formation | KLMA 20459 folding → r 1573 2 rvs complex | cytoplasm | - | - | -
r_1573_3_fwd_complex_formation | KLMA 80367 folding → r 1573 3 fwd complex | cytoplasm | - | - | -
r_1573_3_rvs_complex_formation | KLMA 80367 folding → r 1573 3 rvs complex | cytoplasm | - | - | -
r_1573_4_fwd_complex_formation | KLMA 50592 folding → r 1573 4 fwd complex | cytoplasm | - | - | -
r_1573_4_rvs_complex_formation | KLMA 50592 folding → r 1573 4 rvs complex | cytoplasm | - | - | -
r_1580_3_fwd_complex_formation | KLMA 20459 folding → r 1580 3 fwd complex | cytoplasm | - | - | -
r_1580_3_rvs_complex_formation | KLMA 20459 folding → r 1580 3 rvs complex | cytoplasm | - | - | -
r_1580_4_fwd_complex_formation | KLMA 80367 folding → r 1580 4 fwd complex | cytoplasm | - | - | -
r_1580_4_rvs_complex_formation | KLMA 80367 folding → r 1580 4 rvs complex | cytoplasm | - | - | -
r_1580_5_fwd_complex_formation | KLMA 50592 folding → r 1580 5 fwd complex | cytoplasm | - | - | -
r_1580_5_rvs_complex_formation | KLMA 50592 folding → r 1580 5 rvs complex | cytoplasm | - | - | -
r_1608_5_fwd_complex_formation | KLMA 20459 folding → r 1608 5 fwd complex | cytoplasm | - | - | -
r_1608_5_rvs_complex_formation | KLMA 20459 folding → r 1608 5 rvs complex | cytoplasm | - | - | -
r_1608_6_fwd_complex_formation | KLMA 80367 folding → r 1608 6 fwd complex | cytoplasm | - | - | -
r_1608_6_rvs_complex_formation | KLMA 80367 folding → r 1608 6 rvs complex | cytoplasm | - | - | -
r_1608_7_fwd_complex_formation | KLMA 50592 folding → r 1608 7 fwd complex | cytoplasm | - | - | -
r_1608_7_rvs_complex_formation | KLMA 50592 folding → r 1608 7 rvs complex | cytoplasm | - | - | -
r_1610_3_fwd_complex_formation | KLMA 20459 folding → r 1610 3 fwd complex | cytoplasm | - | - | -
r_1610_3_rvs_complex_formation | KLMA 20459 folding → r 1610 3 rvs complex | cytoplasm | - | - | -
r_1610_4_fwd_complex_formation | KLMA 80367 folding → r 1610 4 fwd complex | cytoplasm | - | - | -
r_1610_4_rvs_complex_formation | KLMA 80367 folding → r 1610 4 rvs complex | cytoplasm | - | - | -
r_1610_5_fwd_complex_formation | KLMA 50592 folding → r 1610 5 fwd complex | cytoplasm | - | - | -
r_1610_5_rvs_complex_formation | KLMA 50592 folding → r 1610 5 rvs complex | cytoplasm | - | - | -
r_1624_2_fwd_complex_formation | KLMA 20459 folding → r 1624 2 fwd complex | cytoplasm | - | - | -
r_1624_2_rvs_complex_formation | KLMA 20459 folding → r 1624 2 rvs complex | cytoplasm | - | - | -
r_1624_3_fwd_complex_formation | KLMA 80367 folding → r 1624 3 fwd complex | cytoplasm | - | - | -
r_1624_3_rvs_complex_formation | KLMA 80367 folding → r 1624 3 rvs complex | cytoplasm | - | - | -
r_1624_4_fwd_complex_formation | KLMA 50592 folding → r 1624 4 fwd complex | cytoplasm | - | - | -
r_1624_4_rvs_complex_formation | KLMA 50592 folding → r 1624 4 rvs complex | cytoplasm | - | - | -
r_1631_10_fwd_complex_formation | KLMA 50592 folding → r 1631 10 fwd complex | cytoplasm | - | - | -
r_1631_10_rvs_complex_formation | KLMA 50592 folding → r 1631 10 rvs complex | cytoplasm | - | - | -
r_1631_8_fwd_complex_formation | KLMA 20459 folding → r 1631 8 fwd complex | cytoplasm | - | - | -
r_1631_8_rvs_complex_formation | KLMA 20459 folding → r 1631 8 rvs complex | cytoplasm | - | - | -
r_1631_9_fwd_complex_formation | KLMA 80367 folding → r 1631 9 fwd complex | cytoplasm | - | - | -
r_1631_9_rvs_complex_formation | KLMA 80367 folding → r 1631 9 rvs complex | cytoplasm | - | - | -
r_1639_3_fwd_complex_formation | KLMA 20459 folding → r 1639 3 fwd complex | cytoplasm | - | - | -
r_1639_3_rvs_complex_formation | KLMA 20459 folding → r 1639 3 rvs complex | cytoplasm | - | - | -
r_1639_4_fwd_complex_formation | KLMA 80367 folding → r 1639 4 fwd complex | cytoplasm | - | - | -
r_1639_4_rvs_complex_formation | KLMA 80367 folding → r 1639 4 rvs complex | cytoplasm | - | - | -
r_1639_5_fwd_complex_formation | KLMA 50592 folding → r 1639 5 fwd complex | cytoplasm | - | - | -
r_1639_5_rvs_complex_formation | KLMA 50592 folding → r 1639 5 rvs complex | cytoplasm | - | - | -
r_1646_3_fwd_complex_formation | KLMA 20459 folding → r 1646 3 fwd complex | cytoplasm | - | - | -
r_1646_3_rvs_complex_formation | KLMA 20459 folding → r 1646 3 rvs complex | cytoplasm | - | - | -
r_1646_4_fwd_complex_formation | KLMA 80367 folding → r 1646 4 fwd complex | cytoplasm | - | - | -
r_1646_4_rvs_complex_formation | KLMA 80367 folding → r 1646 4 rvs complex | cytoplasm | - | - | -
r_1646_5_fwd_complex_formation | KLMA 50592 folding → r 1646 5 fwd complex | cytoplasm | - | - | -
r_1646_5_rvs_complex_formation | KLMA 50592 folding → r 1646 5 rvs complex | cytoplasm | - | - | -
r_1653_3_fwd_complex_formation | KLMA 20459 folding → r 1653 3 fwd complex | cytoplasm | - | - | -
r_1653_3_rvs_complex_formation | KLMA 20459 folding → r 1653 3 rvs complex | cytoplasm | - | - | -
r_1653_4_fwd_complex_formation | KLMA 80367 folding → r 1653 4 fwd complex | cytoplasm | - | - | -
r_1653_4_rvs_complex_formation | KLMA 80367 folding → r 1653 4 rvs complex | cytoplasm | - | - | -
r_1653_5_fwd_complex_formation | KLMA 50592 folding → r 1653 5 fwd complex | cytoplasm | - | - | -
r_1653_5_rvs_complex_formation | KLMA 50592 folding → r 1653 5 rvs complex | cytoplasm | - | - | -
r_1668_4_fwd_complex_formation | KLMA 20459 folding → r 1668 4 fwd complex | cytoplasm | - | - | -
r_1668_4_rvs_complex_formation | KLMA 20459 folding → r 1668 4 rvs complex | cytoplasm | - | - | -
r_1668_5_fwd_complex_formation | KLMA 80367 folding → r 1668 5 fwd complex | cytoplasm | - | - | -
r_1668_5_rvs_complex_formation | KLMA 80367 folding → r 1668 5 rvs complex | cytoplasm | - | - | -
r_1668_6_fwd_complex_formation | KLMA 50592 folding → r 1668 6 fwd complex | cytoplasm | - | - | -
r_1668_6_rvs_complex_formation | KLMA 50592 folding → r 1668 6 rvs complex | cytoplasm | - | - | -
r_1673_2_fwd_complex_formation | KLMA 20459 folding → r 1673 2 fwd complex | cytoplasm | - | - | -
r_1673_2_rvs_complex_formation | KLMA 20459 folding → r 1673 2 rvs complex | cytoplasm | - | - | -
r_1673_3_fwd_complex_formation | KLMA 80367 folding → r 1673 3 fwd complex | cytoplasm | - | - | -
r_1673_3_rvs_complex_formation | KLMA 80367 folding → r 1673 3 rvs complex | cytoplasm | - | - | -
r_1673_4_fwd_complex_formation | KLMA 50592 folding → r 1673 4 fwd complex | cytoplasm | - | - | -
r_1673_4_rvs_complex_formation | KLMA 50592 folding → r 1673 4 rvs complex | cytoplasm | - | - | -
r_1678_3_fwd_complex_formation | KLMA 20459 folding → r 1678 3 fwd complex | cytoplasm | - | - | -
r_1678_3_rvs_complex_formation | KLMA 20459 folding → r 1678 3 rvs complex | cytoplasm | - | - | -
r_1678_4_fwd_complex_formation | KLMA 80367 folding → r 1678 4 fwd complex | cytoplasm | - | - | -
r_1678_4_rvs_complex_formation | KLMA 80367 folding → r 1678 4 rvs complex | cytoplasm | - | - | -
r_1678_5_fwd_complex_formation | KLMA 50592 folding → r 1678 5 fwd complex | cytoplasm | - | - | -
r_1678_5_rvs_complex_formation | KLMA 50592 folding → r 1678 5 rvs complex | cytoplasm | - | - | -
r_1687_3_fwd_complex_formation | KLMA 20459 folding → r 1687 3 fwd complex | cytoplasm | - | - | -
r_1687_3_rvs_complex_formation | KLMA 20459 folding → r 1687 3 rvs complex | cytoplasm | - | - | -
r_1687_4_fwd_complex_formation | KLMA 80367 folding → r 1687 4 fwd complex | cytoplasm | - | - | -
r_1687_4_rvs_complex_formation | KLMA 80367 folding → r 1687 4 rvs complex | cytoplasm | - | - | -
r_1687_5_fwd_complex_formation | KLMA 50592 folding → r 1687 5 fwd complex | cytoplasm | - | - | -
r_1687_5_rvs_complex_formation | KLMA 50592 folding → r 1687 5 rvs complex | cytoplasm | - | - | -
r_1695_2_fwd_complex_formation | KLMA 20459 folding → r 1695 2 fwd complex | cytoplasm | - | - | -
r_1695_2_rvs_complex_formation | KLMA 20459 folding → r 1695 2 rvs complex | cytoplasm | - | - | -
r_1695_3_fwd_complex_formation | KLMA 80367 folding → r 1695 3 fwd complex | cytoplasm | - | - | -
r_1695_3_rvs_complex_formation | KLMA 80367 folding → r 1695 3 rvs complex | cytoplasm | - | - | -
r_1695_4_fwd_complex_formation | KLMA 50592 folding → r 1695 4 fwd complex | cytoplasm | - | - | -
r_1695_4_rvs_complex_formation | KLMA 50592 folding → r 1695 4 rvs complex | cytoplasm | - | - | -
r_1700_4_fwd_complex_formation | KLMA 20459 folding → r 1700 4 fwd complex | cytoplasm | - | - | -
r_1700_4_rvs_complex_formation | KLMA 20459 folding → r 1700 4 rvs complex | cytoplasm | - | - | -
r_1700_5_fwd_complex_formation | KLMA 80367 folding → r 1700 5 fwd complex | cytoplasm | - | - | -
r_1700_5_rvs_complex_formation | KLMA 80367 folding → r 1700 5 rvs complex | cytoplasm | - | - | -
r_1700_6_fwd_complex_formation | KLMA 50592 folding → r 1700 6 fwd complex | cytoplasm | - | - | -
r_1700_6_rvs_complex_formation | KLMA 50592 folding → r 1700 6 rvs complex | cytoplasm | - | - | -
r_1702_3_fwd_complex_formation | KLMA 20459 folding → r 1702 3 fwd complex | cytoplasm | - | - | -
r_1702_3_rvs_complex_formation | KLMA 20459 folding → r 1702 3 rvs complex | cytoplasm | - | - | -
r_1702_4_fwd_complex_formation | KLMA 80367 folding → r 1702 4 fwd complex | cytoplasm | - | - | -
r_1702_4_rvs_complex_formation | KLMA 80367 folding → r 1702 4 rvs complex | cytoplasm | - | - | -
r_1702_5_fwd_complex_formation | KLMA 50592 folding → r 1702 5 fwd complex | cytoplasm | - | - | -
r_1702_5_rvs_complex_formation | KLMA 50592 folding → r 1702 5 rvs complex | cytoplasm | - | - | -
r_1706_2_fwd_complex_formation | KLMA 20459 folding → r 1706 2 fwd complex | cytoplasm | - | - | -
r_1706_2_rvs_complex_formation | KLMA 20459 folding → r 1706 2 rvs complex | cytoplasm | - | - | -
r_1706_3_fwd_complex_formation | KLMA 80367 folding → r 1706 3 fwd complex | cytoplasm | - | - | -
r_1706_3_rvs_complex_formation | KLMA 80367 folding → r 1706 3 rvs complex | cytoplasm | - | - | -
r_1706_4_fwd_complex_formation | KLMA 50592 folding → r 1706 4 fwd complex | cytoplasm | - | - | -
r_1706_4_rvs_complex_formation | KLMA 50592 folding → r 1706 4 rvs complex | cytoplasm | - | - | -
r_1708_5_fwd_complex_formation | KLMA 20459 folding → r 1708 5 fwd complex | cytoplasm | - | - | -
r_1708_5_rvs_complex_formation | KLMA 20459 folding → r 1708 5 rvs complex | cytoplasm | - | - | -
r_1708_6_fwd_complex_formation | KLMA 80367 folding → r 1708 6 fwd complex | cytoplasm | - | - | -
r_1708_6_rvs_complex_formation | KLMA 80367 folding → r 1708 6 rvs complex | cytoplasm | - | - | -
r_1708_7_fwd_complex_formation | KLMA 50592 folding → r 1708 7 fwd complex | cytoplasm | - | - | -
r_1708_7_rvs_complex_formation | KLMA 50592 folding → r 1708 7 rvs complex | cytoplasm | - | - | -
r_1719_3_fwd_complex_formation | KLMA 20459 folding → r 1719 3 fwd complex | cytoplasm | - | - | -
r_1719_3_rvs_complex_formation | KLMA 20459 folding → r 1719 3 rvs complex | cytoplasm | - | - | -
r_1719_4_fwd_complex_formation | KLMA 80367 folding → r 1719 4 fwd complex | cytoplasm | - | - | -
r_1719_4_rvs_complex_formation | KLMA 80367 folding → r 1719 4 rvs complex | cytoplasm | - | - | -
r_1719_5_fwd_complex_formation | KLMA 50592 folding → r 1719 5 fwd complex | cytoplasm | - | - | -
r_1719_5_rvs_complex_formation | KLMA 50592 folding → r 1719 5 rvs complex | cytoplasm | - | - | -
KLMA_10458 folding into c | KLMA 10458 peptide → KLMA 10458 folding | cytoplasm | - | - | -
KLMA_10458 Misfolding | KLMA 10458 folding → KLMA 10458 misfolding | cytoplasm | - | - | -
KLMA_10458 Misfolding | KLMA 10458 misfolding → KLMA 10458 subunit | cytoplasm | - | - | -
r_KLMA_10458_subunit_degradation | 523 ATP + 523 H2O + KLMA 10458 subunit → 523 H+ + 523 ADP + 523 phosphate + 33 L-glycine + 17 L-serine + 35 L-glutamate + 12 L-glutamine + 20 L-aspartate + 30 L-alanine + 23 L-asparagine + 21 L-arginine + 21 L-threonine + 8 L-tryptophan + 7 L-methionine + 27 L-leucine + 22 L-valine + 25 L-isoleucine + 33 L-lysine + 24 L-proline + 4 L-histidine + 17 L-phenylalanine + 25 L-tyrosine | cytoplasm | - | - | -
KLMA_10462 folding into c | KLMA 10462 peptide → KLMA 10462 folding | cytoplasm | - | - | -
KLMA_10462 Misfolding | KLMA 10462 folding → KLMA 10462 misfolding | cytoplasm | - | - | -
KLMA_10462 Misfolding | KLMA 10462 misfolding → KLMA 10462 subunit | cytoplasm | - | - | -
r_KLMA_10462_subunit_degradation | 568 ATP + 568 H2O + KLMA 10462 subunit → 568 H+ + 568 ADP + 568 phosphate + 36 L-glycine + 32 L-serine + 29 L-glutamate + 11 L-glutamine + 26 L-aspartate + 55 L-alanine + 22 L-asparagine + 12 L-arginine + 19 L-threonine + L-cysteine + 5 L-tryptophan + 8 L-methionine + 45 L-leucine + 32 L-valine + 22 L-isoleucine + 36 L-lysine + 15 L-proline + 8 L-histidine + 13 L-phenylalanine + 11 L-tyrosine | cytoplasm | - | - | -
KLMA_10464 folding into c | KLMA 10464 peptide → KLMA 10464 folding | cytoplasm | - | - | -
KLMA_10464 Misfolding | KLMA 10464 folding → KLMA 10464 misfolding | cytoplasm | - | - | -
KLMA_10464 Misfolding | KLMA 10464 misfolding → KLMA 10464 subunit | cytoplasm | - | - | -
r_KLMA_10464_subunit_degradation | 551 ATP + 551 H2O + KLMA 10464 subunit → 551 H+ + 551 ADP + 551 phosphate + 28 L-glycine + 26 L-serine + 24 L-glutamate + 25 L-glutamine + 24 L-aspartate + 33 L-alanine + 20 L-asparagine + 18 L-arginine + 24 L-threonine + 4 L-cysteine + 10 L-tryptophan + 4 L-methionine + 34 L-leucine + 36 L-valine + 24 L-isoleucine + 20 L-lysine + 25 L-proline + 10 L-histidine + 16 L-phenylalanine + 20 L-tyrosine | cytoplasm | - | - | -
KLMA_10468 folding into c | KLMA 10468 peptide → KLMA 10468 folding | cytoplasm | - | - | -
KLMA_10468 Misfolding | KLMA 10468 folding → KLMA 10468 misfolding | cytoplasm | - | - | -
KLMA_10468 Misfolding | KLMA 10468 misfolding → KLMA 10468 subunit | cytoplasm | - | - | -
r_KLMA_10468_subunit_degradation | 639 ATP + 639 H2O + KLMA 10468 subunit → 639 H+ + 639 ADP + 639 phosphate + 53 L-glycine + 27 L-serine + 29 L-glutamate + 15 L-glutamine + 29 L-aspartate + 50 L-alanine + 20 L-asparagine + 20 L-arginine + 18 L-threonine + 5 L-cysteine + 8 L-tryptophan + 10 L-methionine + 44 L-leucine + 30 L-valine + 36 L-isoleucine + 32 L-lysine + 21 L-proline + 11 L-histidine + 20 L-phenylalanine + 15 L-tyrosine | cytoplasm | - | - | -
KLMA_10475_Post_translation_PSTA_sec_RAC_complex | KLMA 10475 peptide → KLMA 10475 translocate 1 | cytoplasm | - | - | -
KLMA_10475_Post_translation_PSTA_sec_Ssa1_Ydj1_Snl1_complex | ATP + H2O + KLMA 10475 translocate 1 → H+ + ADP + phosphate + KLMA 10475 translocate 2 | cytoplasm | - | - | -
KLMA_10475_Post_translation_PSTA_sec_SEC61SEC63C_complex | KLMA 10475 translocate 2 → KLMA 10475 translocate 3 | cytoplasm | - | - | -
KLMA_10481 folding into c | KLMA 10481 peptide → KLMA 10481 folding | cytoplasm | - | - | -
KLMA_10481 Misfolding | KLMA 10481 folding → KLMA 10481 misfolding | cytoplasm | - | - | -
KLMA_10481 Misfolding | KLMA 10481 misfolding → KLMA 10481 subunit | cytoplasm | - | - | -
r_KLMA_10481_subunit_degradation | 539 ATP + 539 H2O + KLMA 10481 subunit → 539 H+ + 539 ADP + 539 phosphate + 23 L-glycine + 42 L-serine + 21 L-glutamate + 20 L-glutamine + 35 L-aspartate + 17 L-alanine + 19 L-asparagine + 18 L-arginine + 21 L-threonine + 3 L-cysteine + 3 L-tryptophan + 12 L-methionine + 43 L-leucine + 30 L-valine + 22 L-isoleucine + 20 L-lysine + 18 L-proline + 8 L-histidine + 23 L-phenylalanine + 18 L-tyrosine | cytoplasm | - | - | -
KLMA_10483 folding into c | KLMA 10483 peptide → KLMA 10483 folding | cytoplasm | - | - | -
KLMA_10483 Misfolding | KLMA 10483 folding → KLMA 10483 misfolding | cytoplasm | - | - | -
KLMA_10483 Misfolding | KLMA 10483 misfolding → KLMA 10483 subunit | cytoplasm | - | - | -
r_KLMA_10483_subunit_degradation | 978 ATP + 978 H2O + KLMA 10483 subunit → 978 H+ + 978 ADP + 978 phosphate + 41 L-glycine + 60 L-serine + 56 L-glutamate + 28 L-glutamine + 44 L-aspartate + 54 L-alanine + 44 L-asparagine + 30 L-arginine + 39 L-threonine + 10 L-cysteine + 13 L-tryptophan + 10 L-methionine + 71 L-leucine + 50 L-valine + 37 L-isoleucine + 53 L-lysine + 31 L-proline + 17 L-histidine + 29 L-phenylalanine + 37 L-tyrosine | cytoplasm | - | - | -
KLMA_10488 folding into c | KLMA 10488 peptide → KLMA 10488 folding | cytoplasm | - | - | -
KLMA_10488 Misfolding | KLMA 10488 folding → KLMA 10488 misfolding | cytoplasm | - | - | -
KLMA_10488 Misfolding | KLMA 10488 misfolding → KLMA 10488 subunit | cytoplasm | - | - | -
r_KLMA_10488_subunit_degradation | 318 ATP + 318 H2O + KLMA 10488 subunit → 318 H+ + 318 ADP + 318 phosphate + 13 L-glycine + 17 L-serine + 23 L-glutamate + 9 L-glutamine + 13 L-aspartate + 16 L-alanine + 7 L-asparagine + 19 L-arginine + 12 L-threonine + 3 L-cysteine + L-tryptophan + 9 L-methionine + 24 L-leucine + 18 L-valine + 15 L-isoleucine + 16 L-lysine + 10 L-proline + 7 L-histidine + 8 L-phenylalanine + 6 L-tyrosine | cytoplasm | - | - | -
KLMA_10498 signal peptide recognition | KLMA 10498 peptide → KLMA 10498 translocate 1 | cytoplasm | - | - | -
KLMA_10498 signal peptide recognition | KLMA 10498 translocate 1 → KLMA 10498 translocate 2 | cytoplasm | - | - | -
Biding of KLMA_10498-SRPC-SRC to the translocator SEC61C SRCPC and SRC dissociation | 2 H2O + 2 GTP + KLMA 10498 translocate 2 → H+ + 2 phosphate + 2 GDP + KLMA 10498 translocate 3 | cytoplasm | - | - | -
Biding of KLMA_10498-SRPC-SRC to the translocator SEC61C alternative SRCPC and SRC dissociation | 2 H2O + 2 GTP + KLMA 10498 translocate 2 → H+ + 2 phosphate + 2 GDP + KLMA 10498 translocate 3 | cytoplasm | - | - | -
KLMA_10505 folding into c | KLMA 10505 peptide → KLMA 10505 folding | cytoplasm | - | - | -
KLMA_10505 Misfolding | KLMA 10505 folding → KLMA 10505 misfolding | cytoplasm | - | - | -
KLMA_10505 Misfolding | KLMA 10505 misfolding → KLMA 10505 subunit | cytoplasm | - | - | -
r_KLMA_10505_subunit_degradation | 661 ATP + 661 H2O + KLMA 10505 subunit → 661 H+ + 661 ADP + 661 phosphate + 41 L-glycine + 30 L-serine + 33 L-glutamate + 14 L-glutamine + 32 L-aspartate + 43 L-alanine + 31 L-asparagine + 33 L-arginine + 21 L-threonine + 14 L-cysteine + 15 L-methionine + 37 L-leucine + 42 L-valine + 28 L-isoleucine + 23 L-lysine + 18 L-proline + 10 L-histidine + 20 L-phenylalanine + 25 L-tyrosine | cytoplasm | - | - | -
KLMA_10506_Post_translation_PSTA_sec_RAC_complex | KLMA 10506 peptide → KLMA 10506 translocate 1 | cytoplasm | - | - | -
KLMA_10506_Post_translation_PSTA_sec_Ssa1_Ydj1_Snl1_complex | ATP + H2O + KLMA 10506 translocate 1 → H+ + ADP + phosphate + KLMA 10506 translocate 2 | cytoplasm | - | - | -
KLMA_10506_Post_translation_PSTA_sec_SEC61SEC63C_complex | KLMA 10506 translocate 2 → KLMA 10506 translocate 3 | cytoplasm | - | - | -
KLMA_10508 signal peptide recognition | KLMA 10508 peptide → KLMA 10508 translocate 1 | cytoplasm | - | - | -
KLMA_10508 signal peptide recognition | KLMA 10508 translocate 1 → KLMA 10508 translocate 2 | cytoplasm | - | - | -
Biding of KLMA_10508-SRPC-SRC to the translocator SEC61C SRCPC and SRC dissociation | 2 H2O + 2 GTP + KLMA 10508 translocate 2 → H+ + 2 phosphate + 2 GDP + KLMA 10508 translocate 3 | cytoplasm | - | - | -
Biding of KLMA_10508-SRPC-SRC to the translocator SEC61C alternative SRCPC and SRC dissociation | 2 H2O + 2 GTP + KLMA 10508 translocate 2 → H+ + 2 phosphate + 2 GDP + KLMA 10508 translocate 3 | cytoplasm | - | - | -
KLMA_10511 folding into c | KLMA 10511 peptide → KLMA 10511 folding | cytoplasm | - | - | -
KLMA_10511 Misfolding | KLMA 10511 folding → KLMA 10511 misfolding | cytoplasm | - | - | -
KLMA_10511 Misfolding | KLMA 10511 misfolding → KLMA 10511 subunit | cytoplasm | - | - | -
r_KLMA_10511_subunit_degradation | 635 ATP + 635 H2O + KLMA 10511 subunit → 635 H+ + 635 ADP + 635 phosphate + 16 L-glycine + 43 L-serine + 36 L-glutamate + 27 L-glutamine + 25 L-aspartate + 24 L-alanine + 27 L-asparagine + 26 L-arginine + 29 L-threonine + 19 L-cysteine + 8 L-tryptophan + 16 L-methionine + 54 L-leucine + 26 L-valine + 16 L-isoleucine + 34 L-lysine + 19 L-proline + 15 L-histidine + 15 L-phenylalanine + 15 L-tyrosine | cytoplasm | - | - | -
KLMA_10513 folding into c | KLMA 10513 peptide → KLMA 10513 folding | cytoplasm | - | - | -
KLMA_10513 Misfolding | KLMA 10513 folding → KLMA 10513 misfolding | cytoplasm | - | - | -
KLMA_10513 Misfolding | KLMA 10513 misfolding → KLMA 10513 subunit | cytoplasm | - | - | -
r_KLMA_10513_subunit_degradation | 309 ATP + 309 H2O + KLMA 10513 subunit → 309 H+ + 309 ADP + 309 phosphate + 15 L-glycine + 10 L-serine + 16 L-glutamate + 20 L-glutamine + 13 L-aspartate + 16 L-alanine + 3 L-asparagine + 17 L-arginine + 12 L-threonine + 4 L-cysteine + L-tryptophan + 6 L-methionine + 25 L-leucine + 20 L-valine + 6 L-isoleucine + 16 L-lysine + 15 L-proline + 10 L-histidine + 4 L-phenylalanine + 10 L-tyrosine | cytoplasm | - | - | -
KLMA_10514 folding into c | KLMA 10514 peptide → KLMA 10514 folding | cytoplasm | - | - | -
KLMA_10514 Misfolding | KLMA 10514 folding → KLMA 10514 misfolding | cytoplasm | - | - | -
KLMA_10514 Misfolding | KLMA 10514 misfolding → KLMA 10514 subunit | cytoplasm | - | - | -
r_KLMA_10514_subunit_degradation | 486 ATP + 486 H2O + KLMA 10514 subunit → 486 H+ + 486 ADP + 486 phosphate + 34 L-glycine + 20 L-serine + 29 L-glutamate + 11 L-glutamine + 19 L-aspartate + 26 L-alanine + 16 L-asparagine + 17 L-arginine + 23 L-threonine + 4 L-cysteine + 8 L-tryptophan + 9 L-methionine + 32 L-leucine + 27 L-valine + 20 L-isoleucine + 27 L-lysine + 21 L-proline + 2 L-histidine + 14 L-phenylalanine + 16 L-tyrosine | cytoplasm | - | - | -
KLMA_10516 signal peptide recognition | KLMA 10516 peptide → KLMA 10516 translocate 1 | cytoplasm | - | - | -
KLMA_10516 signal peptide recognition | KLMA 10516 translocate 1 → KLMA 10516 translocate 2 | cytoplasm | - | - | -
Biding of KLMA_10516-SRPC-SRC to the translocator SEC61C SRCPC and SRC dissociation | 2 H2O + 2 GTP + KLMA 10516 translocate 2 → H+ + 2 phosphate + 2 GDP + KLMA 10516 translocate 3 | cytoplasm | - | - | -
Biding of KLMA_10516-SRPC-SRC to the translocator SEC61C alternative SRCPC and SRC dissociation | 2 H2O + 2 GTP + KLMA 10516 translocate 2 → H+ + 2 phosphate + 2 GDP + KLMA 10516 translocate 3 | cytoplasm | - | - | -
KLMA_10518 signal peptide recognition | KLMA 10518 peptide → KLMA 10518 translocate 1 | cytoplasm | - | - | -
KLMA_10518 signal peptide recognition | KLMA 10518 translocate 1 → KLMA 10518 translocate 2 | cytoplasm | - | - | -
Biding of KLMA_10518-SRPC-SRC to the translocator SEC61C SRCPC and SRC dissociation | 2 H2O + 2 GTP + KLMA 10518 translocate 2 → H+ + 2 phosphate + 2 GDP + KLMA 10518 translocate 3 | cytoplasm | - | - | -
Biding of KLMA_10518-SRPC-SRC to the translocator SEC61C alternative SRCPC and SRC dissociation | 2 H2O + 2 GTP + KLMA 10518 translocate 2 → H+ + 2 phosphate + 2 GDP + KLMA 10518 translocate 3 | cytoplasm | - | - | -
KLMA_10519 signal peptide recognition | KLMA 10519 peptide → KLMA 10519 translocate 1 | cytoplasm | - | - | -
KLMA_10519 signal peptide recognition | KLMA 10519 translocate 1 → KLMA 10519 translocate 2 | cytoplasm | - | - | -
Biding of KLMA_10519-SRPC-SRC to the translocator SEC61C SRCPC and SRC dissociation | 2 H2O + 2 GTP + KLMA 10519 translocate 2 → H+ + 2 phosphate + 2 GDP + KLMA 10519 translocate 3 | cytoplasm | - | - | -
Biding of KLMA_10519-SRPC-SRC to the translocator SEC61C alternative SRCPC and SRC dissociation | 2 H2O + 2 GTP + KLMA 10519 translocate 2 → H+ + 2 phosphate + 2 GDP + KLMA 10519 translocate 3 | cytoplasm | - | - | -
KLMA_10524 folding into c | KLMA 10524 peptide → KLMA 10524 folding | cytoplasm | - | - | -
KLMA_10524 Misfolding | KLMA 10524 folding → KLMA 10524 misfolding | cytoplasm | - | - | -
KLMA_10524 Misfolding | KLMA 10524 misfolding → KLMA 10524 subunit | cytoplasm | - | - | -
r_KLMA_10524_subunit_degradation | 596 ATP + 596 H2O + KLMA 10524 subunit → 596 H+ + 596 ADP + 596 phosphate + 27 L-glycine + 26 L-serine + 50 L-glutamate + 23 L-glutamine + 23 L-aspartate + 27 L-alanine + 23 L-asparagine + 21 L-arginine + 14 L-threonine + 9 L-cysteine + 6 L-tryptophan + 8 L-methionine + 39 L-leucine + 37 L-valine + 20 L-isoleucine + 43 L-lysine + 17 L-proline + 8 L-histidine + 18 L-phenylalanine + 21 L-tyrosine | cytoplasm | - | - | -
KLMA_10527 signal peptide recognition | KLMA 10527 peptide → KLMA 10527 translocate 1 | cytoplasm | - | - | -
KLMA_10527 signal peptide recognition | KLMA 10527 translocate 1 → KLMA 10527 translocate 2 | cytoplasm | - | - | -
Biding of KLMA_10527-SRPC-SRC to the translocator SEC61C SRCPC and SRC dissociation | 2 H2O + 2 GTP + KLMA 10527 translocate 2 → H+ + 2 phosphate + 2 GDP + KLMA 10527 translocate 3 | cytoplasm | - | - | -
Biding of KLMA_10527-SRPC-SRC to the translocator SEC61C alternative SRCPC and SRC dissociation | 2 H2O + 2 GTP + KLMA 10527 translocate 2 → H+ + 2 phosphate + 2 GDP + KLMA 10527 translocate 3 | cytoplasm | - | - | -
KLMA_10532_Post_translation_PSTA_sec_RAC_complex | KLMA 10532 peptide → KLMA 10532 translocate 1 | cytoplasm | - | - | -
KLMA_10532_Post_translation_PSTA_sec_Ssa1_Ydj1_Snl1_complex | ATP + H2O + KLMA 10532 translocate 1 → H+ + ADP + phosphate + KLMA 10532 translocate 2 | cytoplasm | - | - | -
KLMA_10532_Post_translation_PSTA_sec_SEC61SEC63C_complex | KLMA 10532 translocate 2 → KLMA 10532 translocate 3 | cytoplasm | - | - | -
KLMA_10537 folding into c | KLMA 10537 peptide → KLMA 10537 folding | cytoplasm | - | - | -
KLMA_10537 Misfolding | KLMA 10537 folding → KLMA 10537 misfolding | cytoplasm | - | - | -
KLMA_10537 Misfolding | KLMA 10537 misfolding → KLMA 10537 subunit | cytoplasm | - | - | -
r_KLMA_10537_subunit_degradation | 761 ATP + 761 H2O + KLMA 10537 subunit → 761 H+ + 761 ADP + 761 phosphate + 28 L-glycine + 49 L-serine + 39 L-glutamate + 30 L-glutamine + 48 L-aspartate + 26 L-alanine + 35 L-asparagine + 33 L-arginine + 30 L-threonine + 4 L-cysteine + 9 L-tryptophan + 8 L-methionine + 45 L-leucine + 31 L-valine + 29 L-isoleucine + 34 L-lysine + 31 L-proline + 23 L-histidine + 33 L-phenylalanine + 22 L-tyrosine | cytoplasm | - | - | -
KLMA_10540 folding into c | KLMA 10540 peptide → KLMA 10540 folding | cytoplasm | - | - | -
KLMA_10540 Misfolding | KLMA 10540 folding → KLMA 10540 misfolding | cytoplasm | - | - | -
KLMA_10540 Misfolding | KLMA 10540 misfolding → KLMA 10540 subunit | cytoplasm | - | - | -
r_KLMA_10540_subunit_degradation | 540 ATP + 540 H2O + KLMA 10540 subunit → 540 H+ + 540 ADP + 540 phosphate + 37 L-glycine + 23 L-serine + 23 L-glutamate + 9 L-glutamine + 30 L-aspartate + 43 L-alanine + 19 L-asparagine + 10 L-arginine + 21 L-threonine + L-cysteine + 2 L-tryptophan + 3 L-methionine + 41 L-leucine + 42 L-valine + 22 L-isoleucine + 40 L-lysine + 17 L-proline + 8 L-histidine + 20 L-phenylalanine + 6 L-tyrosine | cytoplasm | - | - | -
KLMA_10545 signal peptide recognition | KLMA 10545 peptide → KLMA 10545 translocate 1 | cytoplasm | - | - | -
KLMA_10545 signal peptide recognition | KLMA 10545 translocate 1 → KLMA 10545 translocate 2 | cytoplasm | - | - | -
Biding of KLMA_10545-SRPC-SRC to the translocator SEC61C SRCPC and SRC dissociation | 2 H2O + 2 GTP + KLMA 10545 translocate 2 → H+ + 2 phosphate + 2 GDP + KLMA 10545 translocate 3 | cytoplasm | - | - | -
Biding of KLMA_10545-SRPC-SRC to the translocator SEC61C alternative SRCPC and SRC dissociation | 2 H2O + 2 GTP + KLMA 10545 translocate 2 → H+ + 2 phosphate + 2 GDP + KLMA 10545 translocate 3 | cytoplasm | - | - | -
KLMA_10546 signal peptide recognition | KLMA 10546 peptide → KLMA 10546 translocate 1 | cytoplasm | - | - | -
KLMA_10546 signal peptide recognition | KLMA 10546 translocate 1 → KLMA 10546 translocate 2 | cytoplasm | - | - | -
Biding of KLMA_10546-SRPC-SRC to the translocator SEC61C SRCPC and SRC dissociation | 2 H2O + 2 GTP + KLMA 10546 translocate 2 → H+ + 2 phosphate + 2 GDP + KLMA 10546 translocate 3 | cytoplasm | - | - | -
Biding of KLMA_10546-SRPC-SRC to the translocator SEC61C alternative SRCPC and SRC dissociation | 2 H2O + 2 GTP + KLMA 10546 translocate 2 → H+ + 2 phosphate + 2 GDP + KLMA 10546 translocate 3 | cytoplasm | - | - | -
KLMA_10547 signal peptide recognition | KLMA 10547 peptide → KLMA 10547 translocate 1 | cytoplasm | - | - | -
KLMA_10547 signal peptide recognition | KLMA 10547 translocate 1 → KLMA 10547 translocate 2 | cytoplasm | - | - | -
Biding of KLMA_10547-SRPC-SRC to the translocator SEC61C SRCPC and SRC dissociation | 2 H2O + 2 GTP + KLMA 10547 translocate 2 → H+ + 2 phosphate + 2 GDP + KLMA 10547 translocate 3 | cytoplasm | - | - | -
Biding of KLMA_10547-SRPC-SRC to the translocator SEC61C alternative SRCPC and SRC dissociation | 2 H2O + 2 GTP + KLMA 10547 translocate 2 → H+ + 2 phosphate + 2 GDP + KLMA 10547 translocate 3 | cytoplasm | - | - | -
KLMA_10559 signal peptide recognition | KLMA 10559 peptide → KLMA 10559 translocate 1 | cytoplasm | - | - | -
KLMA_10559 signal peptide recognition | KLMA 10559 translocate 1 → KLMA 10559 translocate 2 | cytoplasm | - | - | -
Biding of KLMA_10559-SRPC-SRC to the translocator SEC61C SRCPC and SRC dissociation | 2 H2O + 2 GTP + KLMA 10559 translocate 2 → H+ + 2 phosphate + 2 GDP + KLMA 10559 translocate 3 | cytoplasm | - | - | -
Biding of KLMA_10559-SRPC-SRC to the translocator SEC61C alternative SRCPC and SRC dissociation | 2 H2O + 2 GTP + KLMA 10559 translocate 2 → H+ + 2 phosphate + 2 GDP + KLMA 10559 translocate 3 | cytoplasm | - | - | -
KLMA_10587 folding into c | KLMA 10587 peptide → KLMA 10587 folding | cytoplasm | - | - | -
KLMA_10587 Misfolding | KLMA 10587 folding → KLMA 10587 misfolding | cytoplasm | - | - | -
KLMA_10587 Misfolding | KLMA 10587 misfolding → KLMA 10587 subunit | cytoplasm | - | - | -
r_KLMA_10587_subunit_degradation | 292 ATP + 292 H2O + KLMA 10587 subunit → 292 H+ + 292 ADP + 292 phosphate + 18 L-glycine + 14 L-serine + 19 L-glutamate + 6 L-glutamine + 11 L-aspartate + 20 L-alanine + 11 L-asparagine + 12 L-arginine + 10 L-threonine + L-cysteine + 4 L-methionine + 21 L-leucine + 16 L-valine + 20 L-isoleucine + 16 L-lysine + 6 L-proline + L-histidine + 12 L-phenylalanine + 8 L-tyrosine | cytoplasm | - | - | -
KLMA_10592 folding into c | KLMA 10592 peptide → KLMA 10592 folding | cytoplasm | - | - | -
KLMA_10592 Misfolding | KLMA 10592 folding → KLMA 10592 misfolding | cytoplasm | - | - | -
KLMA_10592 Misfolding | KLMA 10592 misfolding → KLMA 10592 subunit | cytoplasm | - | - | -
r_KLMA_10592_subunit_degradation | 525 ATP + 525 H2O + KLMA 10592 subunit → 525 H+ + 525 ADP + 525 phosphate + 36 L-glycine + 26 L-serine + 32 L-glutamate + 13 L-glutamine + 21 L-aspartate + 41 L-alanine + 17 L-asparagine + 22 L-arginine + 18 L-threonine + L-cysteine + 3 L-tryptophan + 5 L-methionine + 32 L-leucine + 29 L-valine + 19 L-isoleucine + 23 L-lysine + 21 L-proline + 8 L-histidine + 19 L-phenylalanine + 19 L-tyrosine | cytoplasm | - | - | -
KLMA_10598 signal peptide recognition | KLMA 10598 peptide → KLMA 10598 translocate 1 | cytoplasm | - | - | -
KLMA_10598 signal peptide recognition | KLMA 10598 translocate 1 → KLMA 10598 translocate 2 | cytoplasm | - | - | -
Biding of KLMA_10598-SRPC-SRC to the translocator SEC61C SRCPC and SRC dissociation | 2 H2O + 2 GTP + KLMA 10598 translocate 2 → H+ + 2 phosphate + 2 GDP + KLMA 10598 translocate 3 | cytoplasm | - | - | -
Biding of KLMA_10598-SRPC-SRC to the translocator SEC61C alternative SRCPC and SRC dissociation | 2 H2O + 2 GTP + KLMA 10598 translocate 2 → H+ + 2 phosphate + 2 GDP + KLMA 10598 translocate 3 | cytoplasm | - | - | -
KLMA_10599 signal peptide recognition | KLMA 10599 peptide → KLMA 10599 translocate 1 | cytoplasm | - | - | -
KLMA_10599 signal peptide recognition | KLMA 10599 translocate 1 → KLMA 10599 translocate 2 | cytoplasm | - | - | -
Biding of KLMA_10599-SRPC-SRC to the translocator SEC61C SRCPC and SRC dissociation | 2 H2O + 2 GTP + KLMA 10599 translocate 2 → H+ + 2 phosphate + 2 GDP + KLMA 10599 translocate 3 | cytoplasm | - | - | -
Biding of KLMA_10599-SRPC-SRC to the translocator SEC61C alternative SRCPC and SRC dissociation | 2 H2O + 2 GTP + KLMA 10599 translocate 2 → H+ + 2 phosphate + 2 GDP + KLMA 10599 translocate 3 | cytoplasm | - | - | -
KLMA_10633 folding into c | KLMA 10633 peptide → KLMA 10633 folding | cytoplasm | - | - | -
KLMA_10633 Misfolding | KLMA 10633 folding → KLMA 10633 misfolding | cytoplasm | - | - | -
KLMA_10633 Misfolding | KLMA 10633 misfolding → KLMA 10633 subunit | cytoplasm | - | - | -
r_KLMA_10633_subunit_degradation | 469 ATP + 469 H2O + KLMA 10633 subunit → 469 H+ + 469 ADP + 469 phosphate + 19 L-glycine + 22 L-serine + 25 L-glutamate + 10 L-glutamine + 16 L-aspartate + 35 L-alanine + 13 L-asparagine + 6 L-arginine + 22 L-threonine + 7 L-cysteine + 3 L-tryptophan + 7 L-methionine + 32 L-leucine + 25 L-valine + 27 L-isoleucine + 30 L-lysine + 24 L-proline + 13 L-histidine + 15 L-phenylalanine + 11 L-tyrosine | cytoplasm | - | - | -
KLMA_10635 signal peptide recognition | KLMA 10635 peptide → KLMA 10635 translocate 1 | cytoplasm | - | - | -
KLMA_10635 signal peptide recognition | KLMA 10635 translocate 1 → KLMA 10635 translocate 2 | cytoplasm | - | - | -
Biding of KLMA_10635-SRPC-SRC to the translocator SEC61C SRCPC and SRC dissociation | 2 H2O + 2 GTP + KLMA 10635 translocate 2 → H+ + 2 phosphate + 2 GDP + KLMA 10635 translocate 3 | cytoplasm | - | - | -
Biding of KLMA_10635-SRPC-SRC to the translocator SEC61C alternative SRCPC and SRC dissociation | 2 H2O + 2 GTP + KLMA 10635 translocate 2 → H+ + 2 phosphate + 2 GDP + KLMA 10635 translocate 3 | cytoplasm | - | - | -
KLMA_10649 signal peptide recognition | KLMA 10649 peptide → KLMA 10649 translocate 1 | cytoplasm | - | - | -
KLMA_10649 signal peptide recognition | KLMA 10649 translocate 1 → KLMA 10649 translocate 2 | cytoplasm | - | - | -
Biding of KLMA_10649-SRPC-SRC to the translocator SEC61C SRCPC and SRC dissociation | 2 H2O + 2 GTP + KLMA 10649 translocate 2 → H+ + 2 phosphate + 2 GDP + KLMA 10649 translocate 3 | cytoplasm | - | - | -
Biding of KLMA_10649-SRPC-SRC to the translocator SEC61C alternative SRCPC and SRC dissociation | 2 H2O + 2 GTP + KLMA 10649 translocate 2 → H+ + 2 phosphate + 2 GDP + KLMA 10649 translocate 3 | cytoplasm | - | - | -